KBase model GCF_000177535.2: Methane metabolism
Organism: Corynebacterium resistens DSM 45100
3 reactions and 3 genes.
The model file names no subsystems; reactions are grouped by the subsystem or pathway that their identifiers have in BiGG, VMH, KEGG or MetaCyc, so a group may be only a fragment of its pathway.

- ATP + D-fructose-6-phosphate ⇌ ADP + H+ + D-fructose-1,6-bisphosphate in the cytosol. ATP:D-fructose-6-phosphate 1-phosphotransferase (EC 2.7.1.11), encoded by CRES_RS07135. KEGG R00756.
- H2O + D-fructose-1,6-bisphosphate → Phosphate + D-fructose-6-phosphate in the cytosol. D-Fructose-1,6-bisphosphate 1-phosphohydrolase (EC 3.1.3.11), encoded by CRES_RS08210. KEGG R00762.
- D-fructose-1,6-bisphosphate ⇌ Glycerone-phosphate + Glyceraldehyde3-phosphate in the cytosol. D-fructose-1,6-bisphosphate D-glyceraldehyde-3-phosphate-lyase (glycerone-phosphate-forming) (EC 4.1.2.13), encoded by CRES_RS01500. KEGG R01068.

Genes: CRES_RS07135, CRES_RS08210, CRES_RS01500